One subsystem of rBioNetDB (TheMEMOLab/SalmonMicrobialGenomeAtlas_SMGA), a genome-scale metabolic model of an organism or community that the file does not name: 16 reactions.
The model file names no subsystems; reactions are grouped by the subsystem or pathway that their identifiers have in BiGG, VMH, KEGG or MetaCyc, so a group may be only a fragment of its pathway.

reaction | equation | compartment | EC | gene rule | PMID
RE2327 | Ubiquinone-10 + Alpha-tocopheryl hydroquinone <=> Ubiquinol-10 + Alpha-tocopheryl quinone | cytosol | - | - | -
RE2373 | 8alpha-hydroxytocopherone <=> Alpha-tocopheryl quinone | cytosol | - | - | -
RE2375 | H2O + 7,8-epoxy-8alpha-hydroperoxytocopherone <=> Hydrogen peroxide + 5,6-epoxy-alpha-tocopheryl quinone | cytosol | - | - | -
RE2377 | H2O + 4alpha,5-epoxy-8alpha-hydroperoxytocopherone <=> Hydrogen peroxide + 2,3-epoxy-alpha-tocopheryl quinone | cytosol | - | - | -
RE2382 | NADPH + O2 + H+ + yvite => H2O + NADP+ + 13'-hydroxy-gama-tocopherol | cytosol | - | - | -
RE2398 | 2 NADPH + 2 O2 + H+ + 13'-hydroxy-gama-tocopherol => 3 H2O + 2 NADP+ + 13'-carboxy-gama-tocopherol | cytosol | - | - | -
RE2387 | NADPH + O2 + H+ + Alpha-Tocopherol => H2O + NADP+ + 13'-hydroxy-alpha-tocopherol | cytosol | 1.14.13.30 | - | -
RE2383 | 2 NADPH + 2 O2 + H+ + 13'-hydroxy-alpha-tocopherol => 3 H2O + 2 NADP+ + 13'-carboxy-alpha-tocopherol | cytosol | - | - | -
RE2533 | CO2 + Peroxynitrite <=> Nitrosoperoxycarbonate | cytosol | - | - | -
RE2705 | Nitrite + Gama-tocopheroxyl radical <=> 5-nitro-gama-tocopherol | cytosol | - | - | -
RE2948 | H+ + yvite + Peroxynitrite <=> H2O + 5-nitro-gama-tocopherol | cytosol | - | - | -
RE3440 | 2 NADPH + 2 O2 + H+ + 13'-hydroxy-gama-tocotrienol => 3 H2O + 2 NADP+ + 13'-carboxy-gama-tocotrienol | cytosol | - | - | -
RE3464 | NADPH + O2 + H+ + Alpha-Tocotrienol => H2O + NADP+ + 13'-hydroxy-alpha-tocotrienol | cytosol | - | - | -
RE3370 | 2 NADPH + 2 O2 + H+ + 13'-hydroxy-alpha-tocotrienol => 3 H2O + 2 NADP+ + 13'-carboxy-alpha-tocotrienol | cytosol | - | - | -
RE3636 | H2O + Gama-tocopheroxyl radical <=> H+ + 8alpha-hydroxy-gama-tocopherone | cytosol | - | - | -
RE3295 | 8alpha-hydroxy-gama-tocopherone <=> Gama-tocopheryl quinone | cytosol | - | - | -

Subsystem: VITAMIN E METABOLISM